AGORA2 Cronobacter sakazakii 2151: Beta-alanine metabolism
Organism: Cronobacter sakazakii 2151
8 reactions and 17 genes.

1. Aminobutyraldehyde Dehydrogenase, EC 1.2.1.-, 1.2.1.19, 1.2.1.3
   4-Aminobutanal + H2O + NAD+ → 4-Aminobutanoate + 2 H+ + NADH  (cytosol)
   Genes: (UOI_RS0112555 or gapA [WP_004386625.1] or WP_007850080.1 or WP_004388359.1) or UOI_RS0111545 or (WP_004388554.1 or asd [WP_012126368.1] or UOI_RS0101165) or UOI_RS0112435
   Rhea 19108; KEGG R02549; MetaNetX MNXR95191

2. 4-Aminobutyraldehyde:nad[c]+ oxidoreductase, EC 1.2.1.3
   4-Aminobutanal + H2O + NADP+ ⇌ 4-Aminobutanoate + 2 H+ + NADPH  (cytosol)
   Genes: UOI_RS0112555 or WP_004388359.1 or WP_007850080.1 or gapA [WP_004386625.1]
   MetaNetX MNXR14923

3. Aspartate 1-Decarboxylase, EC 4.1.1.11, 4.1.1.15
   L-aspartate + H+ → beta-alanine + CO2  (cytosol)
   Genes: 1159489.3.1195.peg
   Rhea 19500; KEGG R00489; MetaNetX MNXR96077

4. beta-Alanyl-N(pai)-methyl-L-histidine hydrolase
   Anserine + H2O ⇌ 3-Methylhistidine + beta-alanine  (cytosol)
   Genes: WP_004385504.1

5. N-(D-1-carboxyethyl)-beta-alanine:NAD+ oxidoreductase(beta-alanine-forming)
   beta-Alanopine + H2O + NAD+ ⇌ beta-alanine + H+ + NADH + Pyruvate  (cytosol)
   Genes: UOI_RS0105615 or folA [WP_004386239.1]

6. N-Acetyl-beta-alanine amidohydrolase
   H2O + N-Acetyl-beta-alanine ⇌ Acetate + beta-alanine  (cytosol)
   Genes: WP_004387183.1 or UOI_RS0108085

7. beta-Alanyl-CoA cmmonia-lyase
   beta-Alanyl-CoA ⇌ H+ + Ammonium + acryloyl-CoA(4-)  (cytosol)
   Genes: UOI_RS0103300 or WP_004386939.1

8. Beta-Aminopropion Aldehyde:NAD+ Oxidoreductase
   beta-Aminopropion aldehyde + H2O + NAD+ → beta-alanine + 2 H+ + NADH  (cytosol)
   Genes: (gapA [WP_004386625.1] or WP_004388359.1 or WP_007850080.1 or UOI_RS0112555) or UOI_RS0112435
   MetaNetX MNXR95891

Genes: UOI_RS0112555, gapA, WP_007850080.1, WP_004388359.1, UOI_RS0111545, WP_004388554.1, asd, UOI_RS0101165, UOI_RS0112435, 1159489.3.1195.peg, UOI_RS0103300, WP_004386939.1, WP_004385504.1, UOI_RS0105615, folA, WP_004387183.1, UOI_RS0108085